AGORA2 Escherichia coli KTE18: Tyrosine metabolism
Organism: Escherichia coli KTE18
8 reactions and 19 genes.

reaction | equation | compartment | EC | gene rule | PMID
34DHOXPEGOX: 3, 4-Dihydroxyphenylethyleneglycol:NAD+ Oxidoreductase | 3,4-Dihydroxymandelaldehyde + H+ + NADH <-> 3,4-Dihydroxyphenylethyleneglycol + NAD+ | cytosol | 1.1.1.1 | WP_001314371.1 or WE3_RS13990 or WP_001524289.1 or WE3_RS18455 or WE3_RS02635 or WE3_RS16995 or WP_001058802.1 or WE3_RS13080 or WE3_RS21255 | -
L_AROND: Arogenate dehydrogenase (NAD+) | L-Arogenate + NAD+ <-> CO2 + NADH + L-tyrosine | cytosol | 1.3.1.43 | 1169337.3.3189_10_23.peg | -
2IMZS: 2-iminoacetate synthase | S-Adenosyl-L-methionine + NADPH + L-tyrosine <-> 5-Deoxyadenosine + H+ + Iminoglycine + L-methionine + NADP+ + p-Cresol | cytosol | - | 1169337.3.4681.peg | -
TYRTA: Tyrosine Transaminase | 2-Oxoglutarate + L-tyrosine <-> 3-(4-hydroxyphenyl)pyruvate + L-glutamate | cytosol | 2.6.1.1, 2.6.1.5, 2.6.1.57, 2.6.1.9 | 1169337.3.1499_21.peg or 1169337.3.2000_21.peg or 1169337.3.2595_20.peg or 1169337.3.383_21.peg or 1169337.3.58_16.peg | -
34HPPOR: 4-Hydroxyphenylpyruvate:Oxygen Oxidoreductase | 3-(4-hydroxyphenyl)pyruvate + O2 -> CO2 + homogentisate | cytosol | 1.13.11.27 | WE3_RS21565 or WE3_RS21565 | -
MPTI: 3-Maleylpyruvate cis-trans-isomerase | Maleylpyruvate <-> 3-Fumarylpyruvate | cytosol | - | WP_000861334.1 | -
PPND: prephenate dehydrogenase | NAD+ + Prephenate -> 3-(4-hydroxyphenyl)pyruvate + CO2 + NADH | cytosol | 1.3.1.12 | 1169337.3.3189_10_23.peg | -
PPND2: PrephenateNADP+ oxidoreductase(decarboxylating) | NADP+ + Prephenate -> 3-(4-hydroxyphenyl)pyruvate + CO2 + NADPH | cytosol | 1.3.1.13 | WE3_RS07590 | -

Genes: 1169337.3.4681.peg, WP_001314371.1, WE3_RS13990, WP_001524289.1, WE3_RS18455, WE3_RS02635, WE3_RS16995, WP_001058802.1, WE3_RS13080, WE3_RS21255, WE3_RS21565, 1169337.3.3189_10_23.peg, WP_000861334.1, WE3_RS07590, 1169337.3.1499_21.peg, 1169337.3.2000_21.peg, 1169337.3.2595_20.peg, 1169337.3.383_21.peg, 1169337.3.58_16.peg